target_model_Cluster32_terpene_nrps (kaist-sbml/gem): Anaplerotic Reactions
Organism: an organism or community that the file does not name
8 reactions and 10 genes.

reaction | equation | compartment | EC | gene rule | PMID
Isocitrate lyase | Isocitrate -> Succinate + Glyoxylate | cytoplasm | 4.1.3.1 | SVEN_RS27635 | -
malate synthase | Glyoxylate + H2O + Acetyl-CoA -> Coenzyme A + L-Malate + H+ | cytoplasm | 2.3.3.9 | SVEN_RS27680 or SVEN_RS30270 or SVEN_RS27630 | -
malic enzyme (NAD) | L-Malate + Nicotinamide adenine dinucleotide -> Nicotinamide adenine dinucleotide - reduced + Pyruvate + CO2 | cytoplasm | 1.1.1.38, 1.1.1.39 | SVEN_RS24565 or SVEN_RS13400 | -
malic enzyme (NADP) | L-Malate + Nicotinamide adenine dinucleotide phosphate -> Pyruvate + CO2 + Nicotinamide adenine dinucleotide phosphate - reduced | cytoplasm | 1.1.1.40 | SVEN_RS24565 or SVEN_RS13400 | -
inorganic diphosphatase | H2O + Diphosphate -> 2 Phosphate + H+ | cytoplasm | 3.6.1.1 | SVEN_RS16135 | -
inorganic diphosphatase (one proton translocation) | Diphosphate [cytoplasm] + H2O [cytoplasm] -> 2 Phosphate [cytoplasm] + H+ [extracellular] | several | 3.6.1.1 | SVEN_RS16405 | -
phosphoenolpyruvate carboxykinase (GTP) | Oxaloacetate + GTP -> Phosphoenolpyruvate + CO2 + GDP | cytoplasm | - | SVEN_RS23125 | -
phosphoenolpyruvate carboxylase | H2O + CO2 + Phosphoenolpyruvate -> Oxaloacetate + H+ + Phosphate | cytoplasm | 4.1.1.31 | SVEN_RS14605 | -

Genes: SVEN_RS27635, SVEN_RS27680, SVEN_RS30270, SVEN_RS27630, SVEN_RS24565, SVEN_RS13400, SVEN_RS23125, SVEN_RS16135, SVEN_RS16405, SVEN_RS14605